TFA model of The Consensus Genome-Scale Metabolic Model of Yeast (SchubertP/DeleteriousGenes): Pyruvate metabolism
Organism: Saccharomyces cerevisiae S288C
26 reactions and 28 genes.

reaction | equation | compartment | EC | gene rule | PMID
acetyl-CoA synthetase | acetate + ATP + CoA => acetyl-CoA + AMP + diphosphate + flux forward coupling for R_ACS | cytoplasm | 6.2.1.1 | ACS1 [YAL054C] or ACS2 [YLR153C] | 8910545
malate synthase | acetyl-CoA + glyoxylate + H2O => (S)-malate + CoA + H+ + flux forward coupling for R_MALS | cytoplasm | 2.3.3.9 | DAL7 [YIR031C] or MLS1 [YNL117W] | -
aldehyde dehydrogenase (acetylaldehyde, NADP) | acetaldehyde [mitochondrion] + H2O [mitochondrion] + NADP(+) [mitochondrion] => acetate [mitochondrion] + 2 H+ [mitochondrion] + NADPH [mitochondrion] + flux forward coupling for R_ALDD2ym [cytoplasm] | several | 1.2.1.5 | ALD5 [YER073W] or ALD4 [YOR374W] | 15256563
acetyl-CoA synthetase | acetate [mitochondrion] + ATP [mitochondrion] + CoA [mitochondrion] => acetyl-CoA [mitochondrion] + AMP [mitochondrion] + diphosphate [mitochondrion] + flux forward coupling for R_ACSm [cytoplasm] | several | 6.2.1.1 | ACS1 [YAL054C] | -
acetyl-CoA hydrolase | acetyl-CoA [mitochondrion] + H2O [mitochondrion] => acetate [mitochondrion] + CoA [mitochondrion] + H+ [mitochondrion] + flux forward coupling for R_ACOAHim [cytoplasm] | several | 3.1.2.1 | ACH1 [YBL015W] | -
succinyl-CoA:acetate CoA transferase | acetate [mitochondrion] + succinyl-CoA [mitochondrion] => acetyl-CoA [mitochondrion] + succinate [mitochondrion] + flux forward coupling for R_SUCOAACTrm [cytoplasm] | several | 3.1.2.1 | ACH1 [YBL015W] | 19298859
homocitrate synthase | 2-oxoglutarate [mitochondrion] + acetyl-CoA [mitochondrion] + H2O [mitochondrion] => CoA [mitochondrion] + H+ [mitochondrion] + homocitrate [mitochondrion] + flux forward coupling for R_r_1838 [cytoplasm] | several | 2.3.3.14 | LYS21 [YDL131W] or LYS20 [YDL182W] | -
succinyl-CoA:acetate CoA transferase (rev) | acetyl-CoA [mitochondrion] + succinate [mitochondrion] => acetate [mitochondrion] + succinyl-CoA [mitochondrion] + flux reverse coupling for R_SUCOAACTrm [cytoplasm] | several | 3.1.2.1 | ACH1 [YBL015W] | 19298859
hydroxyacylglutathione hydrolase | (R)-S-lactoylglutathione [mitochondrion] + H2O [mitochondrion] => (R)-lactate [mitochondrion] + glutathione [mitochondrion] + H+ [mitochondrion] + flux forward coupling for R_GLYOXm [cytoplasm] | several | 3.1.2.6 | GLO4 [YOR040W] | -
(R)-lactate:ferricytochrome-c 2-oxidoreductase | (R)-lactate + 2 ferricytochrome c => 2 ferrocytochrome c + pyruvate | mitochondrion | 1.1.2.4, 1.1.99.- | (DLD2 [YDL178W] and CYC7 [YEL039C]) or (DLD2 [YDL178W] and CYC1 [YJR048W]) | -
(R)-2-hydroxyglutarate:pyruvate oxidoreductase | pyruvate [mitochondrion] + 2-hydroxyglutarate [mitochondrion] => (R)-lactate [mitochondrion] + 2-oxoglutarate [mitochondrion] + flux forward coupling for R_r_4755 [cytoplasm] | several | 1.1.99.40 | DLD2 [YDL178W] or DLD3 [YEL071W] | -
malate synthase | acetyl-CoA [peroxisome] + glyoxylate [peroxisome] + H2O [peroxisome] => (S)-malate [peroxisome] + CoA [peroxisome] + H+ [peroxisome] + flux forward coupling for R_MALSp [cytoplasm] | several | 2.3.3.9 | MLS1 [YNL117W] | 11846793
malic enzyme (NAD) | (S)-malate [mitochondrion] + NAD [mitochondrion] => CO2 [mitochondrion] + NADH [mitochondrion] + pyruvate [mitochondrion] + flux forward coupling for R_ME1m [cytoplasm] | several | 1.1.1.38 | MAE1 [YKL029C] | 15491864, 22851014, 9603875
malic enzyme (NADP) | (S)-malate [mitochondrion] + NADP(+) [mitochondrion] => CO2 [mitochondrion] + NADPH [mitochondrion] + pyruvate [mitochondrion] + flux forward coupling for R_ME2m [cytoplasm] | several | 1.1.1.38 | MAE1 [YKL029C] | 15491864, 22851014, 9603875
acetyl-CoA synthetase nuclear | acetate [nucleus] + ATP [nucleus] + CoA [nucleus] => acetyl-CoA [nucleus] + AMP [nucleus] + diphosphate [nucleus] + flux forward coupling for R_r_0114 [cytoplasm] | several | 6.2.1.1 | ACS2 [YLR153C] | 16857587
homocitrate synthase | 2-oxoglutarate [nucleus] + acetyl-CoA [nucleus] + H2O [nucleus] => CoA [nucleus] + H+ [nucleus] + homocitrate [nucleus] + flux forward coupling for R_r_0543 [cytoplasm] | several | 2.3.3.14 | LYS21 [YDL131W] or LYS20 [YDL182W] | -
(R)-lactate:ferricytochrome-c 2-oxidoreductase | (R)-lactate [cytoplasm] + 2 ferricytochrome c [mitochondrion] => 2 ferrocytochrome c [mitochondrion] + pyruvate [cytoplasm] | several | 1.1.2.4, 1.1.99.- | (DLD1 [YDL174C] and CYC7 [YEL039C]) or (DLD1 [YDL174C] and CYC1 [YJR048W]) or (CYC7 [YEL039C] and DLD3 [YEL071W]) or (DLD3 [YEL071W] and CYC1 [YJR048W]) | -
pyruvate carboxylase | ATP + bicarbonate + pyruvate => ADP + H+ + oxaloacetate + phosphate + flux forward coupling for R_PC | cytoplasm | 6.4.1.1 | PYC2 [YBR218C] or PYC1 [YGL062W] | -
oxaloacetate carboxy-lyase (pyruvate-forming) | H+ + oxaloacetate => CO2 + pyruvate + flux forward coupling for R_OAADC | cytoplasm | 4.1.1.3, 4.1.3.17 | YER010C | -
hydroxyacylglutathione hydrolase | (R)-S-lactoylglutathione + H2O => (R)-lactate + glutathione + H+ + flux forward coupling for R_GLYOX | cytoplasm | 3.1.2.6 | GLO2 [YDR272W] | -
lactoylglutathione lyase | glutathione + methylglyoxal => (R)-S-lactoylglutathione + flux forward coupling for R_LGTHL | cytoplasm | 4.4.1.5 | GLO1 [YML004C] | -
(R)-lactate hydro-lyase | (R)-lactate + H+ => H2O + methylglyoxal + flux forward coupling for R_GLYOX3 | cytoplasm | 4.2.1.130 | HSP31 [YDR533C] or SNO4 [YMR322C] or HSP33 [YOR391C] or HSP32 [YPL280W] | -
L-lactaldehyde:NADP+ 1-oxidoreductase | H+ + methylglyoxal + NADPH => (S)-lactaldehyde + NADP(+) + flux forward coupling for R_LALDO3 | cytoplasm | 1.1.1.-, 1.1.1.21, 1.1.1.265, 1.1.1.283 | GRE3 [YHR104W] or GRE2 [YOL151W] | 12722185
lactaldehyde dehydrogenase | (S)-lactaldehyde + H2O + NAD => (S)-lactate + 2 H+ + NADH + flux forward coupling for R_LCADi | cytoplasm | 1.2.1.22 | GRE2 [YOL151W] | 3908097
(S)-lactate:ferricytochrome-c 2-oxidoreductase | (S)-lactate [cytoplasm] + 2 ferricytochrome c [mitochondrion] => 2 ferrocytochrome c [mitochondrion] + pyruvate [cytoplasm] | several | 1.1.2.3 | (CYC7 [YEL039C] and CYB2 [YML054C]) or (CYC1 [YJR048W] and CYB2 [YML054C]) | -
(R)-lactate hydro-lyase (rev) | H2O + methylglyoxal => (R)-lactate + H+ + flux reverse coupling for R_GLYOX3 | cytoplasm | 4.2.1.130 | HSP31 [YDR533C] or SNO4 [YMR322C] or HSP33 [YOR391C] or HSP32 [YPL280W] | -